Teichoic acid biosynthesis - Vibrio cholerae O1 LMA3984-4
KEGG pathway vcl00552
Organism: Vibrio cholerae O1 LMA3984-4 (Prokaryotes > Bacteria > other Gammaproteobacteria > Vibrio)
Derived from the reference map by orthology, which does not show that the pathway is active here.
Only part of this genome's gene assignments is listed here.
Class: Metabolism > Glycan biosynthesis and metabolism

Teichoic acids (TAs) are a class of cell surface glycopolymers found in the cell wall of Gram-positive bacteria. They are anionic polymers consisting of glycerol phosphate (GroP) or ribitol phosphate (RboP) repeat units linked by phosphodiester bonds. There are two types of teichoic acids: wall teichoic acid (WTA), which is attached to peptidoglycan by a disaccharide linkage unit, and lipoteichoic acid (LTA), which is attached to the plasma membrane by the Glc-DAG anchor. The repat units of both WTA and LTA may further be modified by glycosyl residues and/or D-alanine esters, generating structural variations.

## Reactions
* di-trans,poly-cis-Undecaprenyl diphosphate => di-trans,poly-cis-Undecaprenyl phosphate. di-trans,poly-cis-Undecaprenyl diphosphate + H2O <=> di-trans,poly-cis-Undecaprenyl phosphate + Orthophosphate (R05627, EC 3.6.1.27). Catalysed by undecaprenyl-diphosphatase: VCLMA_A0457; undecaprenyl-diphosphatase: VCLMA_A2189.
